Anaerotruncus_SEED_model (itsamit/BovineGut): Pantothenate and CoA biosynthesis
Organism: an organism or community that the file does not name
12 reactions and 8 genes.
The model file names no subsystems; reactions are grouped by the subsystem or pathway that their identifiers have in BiGG, VMH, KEGG or MetaCyc, so a group may be only a fragment of its pathway.

1. ATP:pantothenate 4'-phosphotransferase (rxn12510_c0), EC 2.7.1.33
   ATP + PAN <-> ADP + H+ + 4-phosphopantothenate  (cytosol_0)
   Genes: fig|6666666.1104744.peg.1434

2. 4 Phosphopantothenate L cysteine ligase (rxn09177_c0), EC 6.3.2.5
   CTP + L-Cysteine + 4-phosphopantothenate -> PPi + CMP + 2 H+ + (R)-4'-Phosphopantothenoyl-L-cysteine  (cytosol_0)
   Genes: fig|6666666.1104744.peg.1099

3. N-[(R)-4'-Phosphopantothenoyl]-L-cysteine carboxy-lyase (rxn02341_c0), EC 4.1.1.36
   H+ + (R)-4'-Phosphopantothenoyl-L-cysteine -> CO2 + Phosphopantetheine  (cytosol_0)
   Genes: (fig|6666666.1104744.peg.1099) and (fig|6666666.1104744.peg.1099)

4. ATP:pantetheine-4'-phosphate adenylyltransferase (rxn02175_c0), EC 2.7.7.3
   ATP + Phosphopantetheine <-> PPi + Dephospho-CoA  (cytosol_0)
   Genes: fig|6666666.1104744.peg.4014

5. ATP:dephospho-CoA 3'-phosphotransferase (rxn00100_c0), EC 2.7.1.24
   ATP + Dephospho-CoA -> ADP + CoA + H+  (cytosol_0)
   Genes: fig|6666666.1104744.peg.4286

6. [Acyl-carrier-protein] 4'-pantetheine-phosphohydrolase (rxn06022_c0), EC 3.1.4.14
   H2O + ACP <-> 2 H+ + Phosphopantetheine + apo-ACP  (cytosol_0)

7. CoA:apo-[acyl-carrier-protein] pantetheinephosphotransferase (rxn06023_c0), EC 2.7.8.-, 2.7.8.7
   CoA + apo-ACP <-> Adenosine 3-5-bisphosphate + ACP  (cytosol_0)
   Genes: fig|6666666.1104744.peg.337

8. 4 Phosphopantothenate L cysteine ligase (rxn12512_c0), EC 6.3.2.5, 6.3.2.51
   ATP + L-Cysteine + 4-phosphopantothenate -> PPi + AMP + 2 H+ + (R)-4'-Phosphopantothenoyl-L-cysteine  (cytosol_0)
   Genes: fig|6666666.1104744.peg.1099

9. 2,3-Dihydroxy-3-methylbutanoate:NADP+ oxidoreductase (isomerizing) (rxn02186_c0), EC 1.1.1.86
   H+ + ALCTT + NADPH -> 2,3-Dihydroxy-isovalerate + NADP  (cytosol_0)
   Genes: unknown gene

10. 2,3-Dihydroxy-3-methylbutanoate hydro-lyase (rxn00898_c0), EC 4.2.1.9
   2,3-Dihydroxy-isovalerate -> H2O + 3-Methyl-2-oxobutanoate  (cytosol_0)
   Genes: fig|6666666.1104744.peg.3111

11. 5 10 Methylenetetrahydrofolate 3 methyl 2 oxobutanoate hydroxymethyltransferase (rxn00912_c0), EC 2.1.2.11
   H2O + 3-Methyl-2-oxobutanoate + 5-10-Methylenetetrahydrofolate <-> Tetrahydrofolate + 2-Dehydropantoate  (cytosol_0)
   Genes: fig|6666666.1104744.peg.2735 or fig|6666666.1104744.peg.291

12. (R)-Pantoate:NADP+ 2-oxidoreductase (rxn01790_c0), EC 1.1.1.169
   NADPH + H+ + 2-Dehydropantoate <-> NADP + Pantoate  (cytosol_0)